Biosynthesis of unsaturated fatty acids in an organism or community that the file does not name
Subsystem of PR_LR_Cellulose (itsamit/BovineGut), a genome-scale metabolic model of an organism or community that the file does not name. It holds 10 reactions and 1 gene.
The model file names no subsystems; reactions are grouped by the subsystem or pathway that their identifiers have in BiGG, VMH, KEGG or MetaCyc, so a group may be only a fragment of its pathway.

1. rxn11713, EC 3.1.2.2
   alpha-Linolenoyl-CoA + H2O <=> Linolenate + CoA + 2 H+  (c0pr)
   Genes: fig|6666666.670881.peg.667

2. rxn11714, EC 3.1.2.2
   (5Z,8Z,11Z,14Z,17Z)-Icosapentaenoyl-CoA + H2O <=> Eicosapentaenoic acid + CoA + 2 H+  (c0pr)
   Genes: fig|6666666.670881.peg.667

3. Linoleoyl-CoA hydrolase, EC 3.1.2.-, 3.1.2.2
   Linoleoyl-CoA + H2O <=> Linoleate + CoA + 2 H+  (c0pr)
   Genes: fig|6666666.670881.peg.667

4. Oleoyl-CoA hydrolase, EC 3.1.2.-, 3.1.2.2
   Oleoyl-CoA + H2O <=> Oleate + CoA + 2 H+  (c0pr)
   Genes: fig|6666666.670881.peg.667

5. rxn11718, EC 3.1.2.2
   Arachidonyl-CoA + H2O <=> Arachidonate + CoA + 2 H+  (c0pr)
   Genes: fig|6666666.670881.peg.667

6. Icosanoyl-CoA hydrolase, EC 3.1.2.2
   Icosanoyl-CoA + H2O <=> Arachidic acid + CoA + 2 H+  (c0pr)
   Genes: fig|6666666.670881.peg.667

7. rxn11715, EC 3.1.2.2
   (4Z,7Z,10Z,13Z,16Z,19Z)-Docosahexaenoyl-CoA + H2O <=> Docosahexaenoic acid + CoA + 2 H+  (c0pr)
   Genes: fig|6666666.670881.peg.667

8. Stearoyl CoA hydrolase, EC 3.1.2.2
   H2O + strcoa <=> ocdca + CoA + H+  (c0pr)
   Genes: fig|6666666.670881.peg.667

9. rxn11717, EC 3.1.2.2
   8,11,14-Icosatrienoyl-CoA + H2O <=> 8,11,14-Icosatrienoate + CoA + 2 H+  (c0pr)
   Genes: fig|6666666.670881.peg.667

10. rxn11716, EC 3.1.2.2
   gamma-Linolenoyl-CoA + H2O <=> Gamolenic acid + CoA + 2 H+  (c0pr)
   Genes: fig|6666666.670881.peg.667